One subsystem of modelKMX_hLF (edkerk/pcSecYeastSpecies), a genome-scale metabolic model of an organism or community that the file does not name: 21476 reactions and 269 genes (part 61 of 103).
The model file names no subsystems; reactions are grouped by the subsystem or pathway that their identifiers have in BiGG, VMH, KEGG or MetaCyc, so a group may be only a fragment of its pathway.

reaction | equation | compartment | EC | gene rule | PMID
KLMA_50278_Survaliancecplx formation of misfoled protein_Yos9p_Hrd1p_Hrd3p | 8 Ubiquitin for Transfer [cytoplasm] + KLMA_50278_misf_G5 [endoplasmic reticulum] => 8 Ubiquitin [cytoplasm] + KLMA 50278 misf G6 [cytoplasm] | several | - | - | -
KLMA 50278 mature LDSV Arf1p Sec3p Sec5p Sec6p Sec8p Sec10p Sec15p Exo70p Exo84p Sec4p Chc1p Clc1p | H2O [cytoplasm] + GTP [cytoplasm] + KLMA 50278 mature[Golgi] [Golgi] => H+ [cytoplasm] + phosphate [cytoplasm] + GDP [cytoplasm] + KLMA_50278_folding [cell envelope] | several | - | - | -
r_1310_11_fwd_complex_formation | KLMA_50278_folding [cell envelope] => r 1310 11 fwd complex [cytoplasm] | several | - | - | -
r_1310_11_rvs_complex_formation | KLMA_50278_folding [cell envelope] => r 1310 11 rvs complex [cytoplasm] | several | - | - | -
r_1325_complex_formation | KLMA_50278_folding [cell envelope] => r 1325 complex [cytoplasm] | several | - | - | -
r_1360_11_fwd_complex_formation | KLMA_50278_folding [cell envelope] => r 1360 11 fwd complex [cytoplasm] | several | - | - | -
r_1360_11_rvs_complex_formation | KLMA_50278_folding [cell envelope] => r 1360 11 rvs complex [cytoplasm] | several | - | - | -
KLMA_50284 Signal peptidase | H2O [cytoplasm] + KLMA 50284 translocate 3 [cytoplasm] => KLMA_50284 [endoplasmic reticulum] + KLMA_50284_sp [endoplasmic reticulum] | several | - | - | -
KLMA_50284_ERNG_NG_OSTC_complex ER N-glycosylation | Glucose(3)Mannose(9)GlucoseNAc(2)-PP-dolichol [endoplasmic reticulum] + KLMA_50284 [endoplasmic reticulum] => dolichyl phosphate[endoplasmic reticulum] + KLMA_50284_G3M9 [endoplasmic reticulum] | several | - | - | -
KLMA_50284_export sp to cytosol | KLMA_50284_sp [endoplasmic reticulum] => KLMA 50284 sp [cytoplasm] | several | - | - | -
KLMA 50284 M9 ERADM sec Sbh1p Sss1p Ssh1p Cdc48p Ubx2p Ufd1p Npl4p complex | 8 Ubiquitin for Transfer [cytoplasm] + KLMA_50284_M9_misf_G5 [endoplasmic reticulum] => 8 Ubiquitin [cytoplasm] + KLMA 50284 M9 misf G6 [cytoplasm] | several | - | - | -
KLMA 50284 M9 ERAD sec Dsk2p Rad23p Png1p Uba1p complex | KLMA 50284 M9 misf G6 [cytoplasm] => 2 N-acetyl-alpha-D-glucosamine 1-phosphate [cytoplasm] + 7 D-mannose [endoplasmic reticulum] + KLMA 50284 misfolding [cytoplasm] | several | - | - | -
KLMA 50284 M8 GNG G4 mature GLER COPI formation Arf1p Gea1p Gea2p Rer1p Erd2p Cop1p Sec26p Sec27p Sec21p Ret2p Sec28p Ret3p | 2 H2O [cytoplasm] + 2 GTP [cytoplasm] + KLMA 50284 M8 GNG G4 mature[Golgi] [Golgi] => 2 H+ [cytoplasm] + 2 phosphate [cytoplasm] + 2 GDP [cytoplasm] + KLMA 50284 M8 GNG G4 mature COPI G1 [cytoplasm] | several | - | - | -
KLMA 50284 M8 GNG G4 mature GLER COPI uncoating and fission Rer1p Ret2p Cop1p Sec27p Sec21p Bet1p | KLMA 50284 M8 GNG G4 mature COPI G1 [cytoplasm] => KLMA_50284_mature [endoplasmic reticulum] | several | - | - | -
KLMA_50290 Signal peptidase | H2O [cytoplasm] + KLMA 50290 translocate 3 [cytoplasm] => KLMA_50290 [endoplasmic reticulum] + KLMA_50290_sp [endoplasmic reticulum] | several | - | - | -
KLMA_50290_ERNG_NG_OSTC_complex ER N-glycosylation | 8 Glucose(3)Mannose(9)GlucoseNAc(2)-PP-dolichol [endoplasmic reticulum] + KLMA_50290 [endoplasmic reticulum] => 8 dolichyl phosphate[endoplasmic reticulum] + KLMA_50290_G3M9 [endoplasmic reticulum] | several | - | - | -
KLMA_50290_export sp to cytosol | KLMA_50290_sp [endoplasmic reticulum] => KLMA 50290 sp [cytoplasm] | several | - | - | -
KLMA_50290_M9_Survaliancecplx formation of misfoled protein_Yos9p_Hrd1p_Hrd3p | 8 Ubiquitin for Transfer [cytoplasm] + KLMA_50290_M9_misf_G5 [endoplasmic reticulum] => 8 Ubiquitin [cytoplasm] + KLMA 50290 M9 misf G6 [cytoplasm] | several | - | - | -
KLMA 50290 M9 ERAD sec Dsk2p Rad23p Png1p Uba1p complex | KLMA 50290 M9 misf G6 [cytoplasm] => 16 N-acetyl-alpha-D-glucosamine 1-phosphate [cytoplasm] + 56 D-mannose [endoplasmic reticulum] + KLMA 50290 misfolding [cytoplasm] | several | - | - | -
KLMA 50290 M8 GNG G4 mature LDSV Arf1p Sec3p Sec5p Sec6p Sec8p Sec10p Sec15p Exo70p Exo84p Sec4p Chc1p Clc1p | H2O [cytoplasm] + GTP [cytoplasm] + KLMA 50290 M8 GNG G4 mature[Golgi] [Golgi] => H+ [cytoplasm] + phosphate [cytoplasm] + GDP [cytoplasm] + KLMA_50290_folding [cell envelope] | several | - | - | -
r_1222_5_complex_formation | KLMA_50290_folding [cell envelope] => r 1222 5 complex [cytoplasm] | several | - | - | -
r_1232_5_complex_formation | KLMA_50290_folding [cell envelope] => r 1232 5 complex [cytoplasm] | several | - | - | -
r_1234_5_complex_formation | KLMA_50290_folding [cell envelope] => r 1234 5 complex [cytoplasm] | several | - | - | -
r_1236_5_complex_formation | KLMA_50290_folding [cell envelope] => r 1236 5 complex [cytoplasm] | several | - | - | -
r_1240_5_complex_formation | KLMA_50290_folding [cell envelope] => r 1240 5 complex [cytoplasm] | several | - | - | -
r_1248_10_complex_formation | KLMA_50290_folding [cell envelope] => r 1248 10 complex [cytoplasm] | several | - | - | -
r_1260_10_complex_formation | KLMA_50290_folding [cell envelope] => r 1260 10 complex [cytoplasm] | several | - | - | -
r_1276_5_complex_formation | KLMA_50290_folding [cell envelope] => r 1276 5 complex [cytoplasm] | several | - | - | -
r_1277_5_complex_formation | KLMA_50290_folding [cell envelope] => r 1277 5 complex [cytoplasm] | several | - | - | -
r_1278_5_complex_formation | KLMA_50290_folding [cell envelope] => r 1278 5 complex [cytoplasm] | several | - | - | -
r_1288_5_complex_formation | KLMA_50290_folding [cell envelope] => r 1288 5 complex [cytoplasm] | several | - | - | -
r_1307_5_complex_formation | KLMA_50290_folding [cell envelope] => r 1307 5 complex [cytoplasm] | several | - | - | -
r_1308_5_complex_formation | KLMA_50290_folding [cell envelope] => r 1308 5 complex [cytoplasm] | several | - | - | -
Importing KLMA_50295 into n | KLMA 50295 peptide [cytoplasm] => KLMA 50295 peptide [nucleus] | several | - | - | -
export KLMA_50295 subunit from n | KLMA 50295 subunit [nucleus] => KLMA 50295 subunit [cytoplasm] | several | - | - | -
Importing KLMA_50297 into m | KLMA 50297 peptide [cytoplasm] => KLMA 50297 peptide [mitochondrion] | several | - | - | -
export KLMA_50297 subunit from m | KLMA 50297 subunit [mitochondrion] => KLMA 50297 subunit [cytoplasm] | several | - | - | -
Importing KLMA_50301 into m | KLMA 50301 peptide [cytoplasm] => KLMA 50301 peptide [mitochondrion] | several | - | - | -
export KLMA_50301 subunit from m | KLMA 50301 subunit [mitochondrion] => KLMA 50301 subunit [cytoplasm] | several | - | - | -
KLMA_50327 Signal peptidase | H2O [cytoplasm] + KLMA 50327 translocate 3 [cytoplasm] => KLMA_50327 [endoplasmic reticulum] + KLMA_50327_sp [endoplasmic reticulum] | several | - | - | -
KLMA_50327_OG_EROG_Pmt2p_Pmt5p_Pmt1p_Pmt6p_Pmt4p_Pmt3p_complex ER O-glycosylation | dolichyl D-mannosyl phosphate [endoplasmic reticulum] + KLMA_50327 [endoplasmic reticulum] => dolichyl phosphate[endoplasmic reticulum] + KLMA_50327_OG_M1 [endoplasmic reticulum] | several | - | - | -
KLMA_50327_OG_M1_ERNG_NG_OSTC_complex ER N-glycosylation | 5 Glucose(3)Mannose(9)GlucoseNAc(2)-PP-dolichol [endoplasmic reticulum] + KLMA_50327_OG_M1 [endoplasmic reticulum] => 5 dolichyl phosphate[endoplasmic reticulum] + KLMA_50327_OG_M1_G3M9 [endoplasmic reticulum] | several | - | - | -
KLMA_50327_export sp to cytosol | KLMA_50327_sp [endoplasmic reticulum] => KLMA 50327 sp [cytoplasm] | several | - | - | -
KLMA_50327_OG_M1_M9_Survaliancecplx formation of misfoled protein_Yos9p_Hrd1p_Hrd3p | 8 Ubiquitin for Transfer [cytoplasm] + KLMA_50327_OG_M1_M9_misf_G5 [endoplasmic reticulum] => 8 Ubiquitin [cytoplasm] + KLMA 50327 OG M1 M9 misf G6 [cytoplasm] | several | - | - | -
KLMA 50327 OG M1 M9 ERAD sec Dsk2p Rad23p Png1p Uba1p complex | KLMA 50327 OG M1 M9 misf G6 [cytoplasm] => 10 N-acetyl-alpha-D-glucosamine 1-phosphate [cytoplasm] + 36 D-mannose [endoplasmic reticulum] + KLMA 50327 misfolding [cytoplasm] | several | - | - | -
KLMA 50327 OG M1 M8 GNG G4 GOG G2 mature LDSV Arf1p Sec3p Sec5p Sec6p Sec8p Sec10p Sec15p Exo70p Exo84p Sec4p Chc1p Clc1p | H2O [cytoplasm] + GTP [cytoplasm] + KLMA 50327 OG M1 M8 GNG G4 GOG G2 mature[Golgi] [Golgi] => H+ [cytoplasm] + phosphate [cytoplasm] + GDP [cytoplasm] + KLMA_50327_folding [cell envelope] | several | - | - | -
r_1415_12_fwd_complex_formation | KLMA_50327_folding [cell envelope] => r 1415 12 fwd complex [cytoplasm] | several | - | - | -
r_1415_12_rvs_complex_formation | KLMA_50327_folding [cell envelope] => r 1415 12 rvs complex [cytoplasm] | several | - | - | -
r_1435_12_fwd_complex_formation | KLMA_50327_folding [cell envelope] => r 1435 12 fwd complex [cytoplasm] | several | - | - | -
r_1435_12_rvs_complex_formation | KLMA_50327_folding [cell envelope] => r 1435 12 rvs complex [cytoplasm] | several | - | - | -
r_1436_12_fwd_complex_formation | KLMA_50327_folding [cell envelope] => r 1436 12 fwd complex [cytoplasm] | several | - | - | -
r_1436_12_rvs_complex_formation | KLMA_50327_folding [cell envelope] => r 1436 12 rvs complex [cytoplasm] | several | - | - | -
r_1441_12_fwd_complex_formation | KLMA_50327_folding [cell envelope] => r 1441 12 fwd complex [cytoplasm] | several | - | - | -
r_1441_12_rvs_complex_formation | KLMA_50327_folding [cell envelope] => r 1441 12 rvs complex [cytoplasm] | several | - | - | -
r_1459_12_fwd_complex_formation | KLMA_50327_folding [cell envelope] => r 1459 12 fwd complex [cytoplasm] | several | - | - | -
r_1459_12_rvs_complex_formation | KLMA_50327_folding [cell envelope] => r 1459 12 rvs complex [cytoplasm] | several | - | - | -
r_1471_12_fwd_complex_formation | KLMA_50327_folding [cell envelope] => r 1471 12 fwd complex [cytoplasm] | several | - | - | -
r_1471_12_rvs_complex_formation | KLMA_50327_folding [cell envelope] => r 1471 12 rvs complex [cytoplasm] | several | - | - | -
r_1472_12_fwd_complex_formation | KLMA_50327_folding [cell envelope] => r 1472 12 fwd complex [cytoplasm] | several | - | - | -
r_1472_12_rvs_complex_formation | KLMA_50327_folding [cell envelope] => r 1472 12 rvs complex [cytoplasm] | several | - | - | -
r_1479_12_fwd_complex_formation | KLMA_50327_folding [cell envelope] => r 1479 12 fwd complex [cytoplasm] | several | - | - | -
r_1479_12_rvs_complex_formation | KLMA_50327_folding [cell envelope] => r 1479 12 rvs complex [cytoplasm] | several | - | - | -
r_1489_12_complex_formation | KLMA_50327_folding [cell envelope] => r 1489 12 complex [cytoplasm] | several | - | - | -
r_1490_14_fwd_complex_formation | KLMA_50327_folding [cell envelope] => r 1490 14 fwd complex [cytoplasm] | several | - | - | -
r_1490_14_rvs_complex_formation | KLMA_50327_folding [cell envelope] => r 1490 14 rvs complex [cytoplasm] | several | - | - | -
r_1492_7_fwd_complex_formation | KLMA_50327_folding [cell envelope] => r 1492 7 fwd complex [cytoplasm] | several | - | - | -
r_1492_7_rvs_complex_formation | KLMA_50327_folding [cell envelope] => r 1492 7 rvs complex [cytoplasm] | several | - | - | -
r_1493_12_fwd_complex_formation | KLMA_50327_folding [cell envelope] => r 1493 12 fwd complex [cytoplasm] | several | - | - | -
r_1493_12_rvs_complex_formation | KLMA_50327_folding [cell envelope] => r 1493 12 rvs complex [cytoplasm] | several | - | - | -
r_1494_12_fwd_complex_formation | KLMA_50327_folding [cell envelope] => r 1494 12 fwd complex [cytoplasm] | several | - | - | -
r_1494_12_rvs_complex_formation | KLMA_50327_folding [cell envelope] => r 1494 12 rvs complex [cytoplasm] | several | - | - | -
KLMA_50332_Post_translation_PSTA_sec_BIP_NEFS_complex | 15 ATP [cytoplasm] + 15 H2O [cytoplasm] + KLMA 50332 translocate 3 [cytoplasm] => 15 H+ [cytoplasm] + 15 ADP [cytoplasm] + 15 phosphate [cytoplasm] + KLMA_50332 [endoplasmic reticulum] | several | - | - | -
KLMA_50332_Survaliancecplx formation of misfoled protein_Yos9p_Hrd1p_Hrd3p | 8 Ubiquitin for Transfer [cytoplasm] + KLMA_50332_misf_G5 [endoplasmic reticulum] => 8 Ubiquitin [cytoplasm] + KLMA 50332 misf G6 [cytoplasm] | several | - | - | -
KLMA 50332 mature LDSV Arf1p Sec3p Sec5p Sec6p Sec8p Sec10p Sec15p Exo70p Exo84p Sec4p Chc1p Clc1p | H2O [cytoplasm] + GTP [cytoplasm] + KLMA 50332 mature[Golgi] [Golgi] => H+ [cytoplasm] + phosphate [cytoplasm] + GDP [cytoplasm] + KLMA_50332_folding [cell envelope] | several | - | - | -
r_1310_8_fwd_complex_formation | KLMA_50332_folding [cell envelope] => r 1310 8 fwd complex [cytoplasm] | several | - | - | -
r_1310_8_rvs_complex_formation | KLMA_50332_folding [cell envelope] => r 1310 8 rvs complex [cytoplasm] | several | - | - | -
r_1360_8_fwd_complex_formation | KLMA_50332_folding [cell envelope] => r 1360 8 fwd complex [cytoplasm] | several | - | - | -
r_1360_8_rvs_complex_formation | KLMA_50332_folding [cell envelope] => r 1360 8 rvs complex [cytoplasm] | several | - | - | -
r_1478_20_fwd_complex_formation | KLMA_50332_folding [cell envelope] => r 1478 20 fwd complex [cytoplasm] | several | - | - | -
r_1478_20_rvs_complex_formation | KLMA_50332_folding [cell envelope] => r 1478 20 rvs complex [cytoplasm] | several | - | - | -
Importing KLMA_50333 into m | KLMA 50333 peptide [cytoplasm] => KLMA 50333 peptide [mitochondrion] | several | - | - | -
export KLMA_50333 subunit from m | KLMA 50333 subunit [mitochondrion] => KLMA 50333 subunit [cytoplasm] | several | - | - | -
KLMA_50360_Post_translation_PSTA_sec_BIP_NEFS_complex | 14 ATP [cytoplasm] + 14 H2O [cytoplasm] + KLMA 50360 translocate 3 [cytoplasm] => 14 H+ [cytoplasm] + 14 ADP [cytoplasm] + 14 phosphate [cytoplasm] + KLMA_50360 [endoplasmic reticulum] | several | - | - | -
KLMA_50360_Survaliancecplx formation of misfoled protein_Yos9p_Hrd1p_Hrd3p | 8 Ubiquitin for Transfer [cytoplasm] + KLMA_50360_misf_G5 [endoplasmic reticulum] => 8 Ubiquitin [cytoplasm] + KLMA 50360 misf G6 [cytoplasm] | several | - | - | -
KLMA 50360 mature LDSV Arf1p Sec3p Sec5p Sec6p Sec8p Sec10p Sec15p Exo70p Exo84p Sec4p Chc1p Clc1p | H2O [cytoplasm] + GTP [cytoplasm] + KLMA 50360 mature[Golgi] [Golgi] => H+ [cytoplasm] + phosphate [cytoplasm] + GDP [cytoplasm] + KLMA_50360_folding [cell envelope] | several | - | - | -
r_1321_8_fwd_complex_formation | KLMA_50360_folding [cell envelope] => r 1321 8 fwd complex [cytoplasm] | several | - | - | -
r_1321_8_rvs_complex_formation | KLMA_50360_folding [cell envelope] => r 1321 8 rvs complex [cytoplasm] | several | - | - | -
r_1323_8_fwd_complex_formation | KLMA_50360_folding [cell envelope] => r 1323 8 fwd complex [cytoplasm] | several | - | - | -
r_1323_8_rvs_complex_formation | KLMA_50360_folding [cell envelope] => r 1323 8 rvs complex [cytoplasm] | several | - | - | -
r_1324_8_fwd_complex_formation | KLMA_50360_folding [cell envelope] => r 1324 8 fwd complex [cytoplasm] | several | - | - | -
r_1324_8_rvs_complex_formation | KLMA_50360_folding [cell envelope] => r 1324 8 rvs complex [cytoplasm] | several | - | - | -
r_1326_7_fwd_complex_formation | KLMA_50360_folding [cell envelope] => r 1326 7 fwd complex [cytoplasm] | several | - | - | -
r_1326_7_rvs_complex_formation | KLMA_50360_folding [cell envelope] => r 1326 7 rvs complex [cytoplasm] | several | - | - | -
r_1331_8_fwd_complex_formation | KLMA_50360_folding [cell envelope] => r 1331 8 fwd complex [cytoplasm] | several | - | - | -
r_1331_8_rvs_complex_formation | KLMA_50360_folding [cell envelope] => r 1331 8 rvs complex [cytoplasm] | several | - | - | -
r_1334_8_fwd_complex_formation | KLMA_50360_folding [cell envelope] => r 1334 8 fwd complex [cytoplasm] | several | - | - | -
r_1334_8_rvs_complex_formation | KLMA_50360_folding [cell envelope] => r 1334 8 rvs complex [cytoplasm] | several | - | - | -
r_1335_8_fwd_complex_formation | KLMA_50360_folding [cell envelope] => r 1335 8 fwd complex [cytoplasm] | several | - | - | -
r_1335_8_rvs_complex_formation | KLMA_50360_folding [cell envelope] => r 1335 8 rvs complex [cytoplasm] | several | - | - | -
r_1336_8_fwd_complex_formation | KLMA_50360_folding [cell envelope] => r 1336 8 fwd complex [cytoplasm] | several | - | - | -
r_1336_8_rvs_complex_formation | KLMA_50360_folding [cell envelope] => r 1336 8 rvs complex [cytoplasm] | several | - | - | -
r_1337_8_fwd_complex_formation | KLMA_50360_folding [cell envelope] => r 1337 8 fwd complex [cytoplasm] | several | - | - | -
r_1337_8_rvs_complex_formation | KLMA_50360_folding [cell envelope] => r 1337 8 rvs complex [cytoplasm] | several | - | - | -
r_1338_8_fwd_complex_formation | KLMA_50360_folding [cell envelope] => r 1338 8 fwd complex [cytoplasm] | several | - | - | -
r_1338_8_rvs_complex_formation | KLMA_50360_folding [cell envelope] => r 1338 8 rvs complex [cytoplasm] | several | - | - | -
r_1339_8_fwd_complex_formation | KLMA_50360_folding [cell envelope] => r 1339 8 fwd complex [cytoplasm] | several | - | - | -
r_1339_8_rvs_complex_formation | KLMA_50360_folding [cell envelope] => r 1339 8 rvs complex [cytoplasm] | several | - | - | -
r_1343_8_fwd_complex_formation | KLMA_50360_folding [cell envelope] => r 1343 8 fwd complex [cytoplasm] | several | - | - | -
r_1343_8_rvs_complex_formation | KLMA_50360_folding [cell envelope] => r 1343 8 rvs complex [cytoplasm] | several | - | - | -
r_1344_8_fwd_complex_formation | KLMA_50360_folding [cell envelope] => r 1344 8 fwd complex [cytoplasm] | several | - | - | -
r_1344_8_rvs_complex_formation | KLMA_50360_folding [cell envelope] => r 1344 8 rvs complex [cytoplasm] | several | - | - | -
r_1350_8_fwd_complex_formation | KLMA_50360_folding [cell envelope] => r 1350 8 fwd complex [cytoplasm] | several | - | - | -
r_1350_8_rvs_complex_formation | KLMA_50360_folding [cell envelope] => r 1350 8 rvs complex [cytoplasm] | several | - | - | -
r_1355_8_fwd_complex_formation | KLMA_50360_folding [cell envelope] => r 1355 8 fwd complex [cytoplasm] | several | - | - | -
r_1355_8_rvs_complex_formation | KLMA_50360_folding [cell envelope] => r 1355 8 rvs complex [cytoplasm] | several | - | - | -
r_1380_8_fwd_complex_formation | KLMA_50360_folding [cell envelope] => r 1380 8 fwd complex [cytoplasm] | several | - | - | -
r_1380_8_rvs_complex_formation | KLMA_50360_folding [cell envelope] => r 1380 8 rvs complex [cytoplasm] | several | - | - | -
r_1381_8_fwd_complex_formation | KLMA_50360_folding [cell envelope] => r 1381 8 fwd complex [cytoplasm] | several | - | - | -
r_1381_8_rvs_complex_formation | KLMA_50360_folding [cell envelope] => r 1381 8 rvs complex [cytoplasm] | several | - | - | -
r_1382_9_fwd_complex_formation | KLMA_50360_folding [cell envelope] => r 1382 9 fwd complex [cytoplasm] | several | - | - | -
r_1382_9_rvs_complex_formation | KLMA_50360_folding [cell envelope] => r 1382 9 rvs complex [cytoplasm] | several | - | - | -
r_1383_3_fwd_complex_formation | KLMA_50360_folding [cell envelope] => r 1383 3 fwd complex [cytoplasm] | several | - | - | -
r_1383_3_rvs_complex_formation | KLMA_50360_folding [cell envelope] => r 1383 3 rvs complex [cytoplasm] | several | - | - | -
r_1390_8_fwd_complex_formation | KLMA_50360_folding [cell envelope] => r 1390 8 fwd complex [cytoplasm] | several | - | - | -
r_1390_8_rvs_complex_formation | KLMA_50360_folding [cell envelope] => r 1390 8 rvs complex [cytoplasm] | several | - | - | -
r_1392_8_fwd_complex_formation | KLMA_50360_folding [cell envelope] => r 1392 8 fwd complex [cytoplasm] | several | - | - | -
r_1392_8_rvs_complex_formation | KLMA_50360_folding [cell envelope] => r 1392 8 rvs complex [cytoplasm] | several | - | - | -
r_1395_7_fwd_complex_formation | KLMA_50360_folding [cell envelope] => r 1395 7 fwd complex [cytoplasm] | several | - | - | -
r_1395_7_rvs_complex_formation | KLMA_50360_folding [cell envelope] => r 1395 7 rvs complex [cytoplasm] | several | - | - | -
r_1398_8_fwd_complex_formation | KLMA_50360_folding [cell envelope] => r 1398 8 fwd complex [cytoplasm] | several | - | - | -
r_1398_8_rvs_complex_formation | KLMA_50360_folding [cell envelope] => r 1398 8 rvs complex [cytoplasm] | several | - | - | -
r_1426_7_fwd_complex_formation | KLMA_50360_folding [cell envelope] => r 1426 7 fwd complex [cytoplasm] | several | - | - | -
r_1426_7_rvs_complex_formation | KLMA_50360_folding [cell envelope] => r 1426 7 rvs complex [cytoplasm] | several | - | - | -
r_1434_7_fwd_complex_formation | KLMA_50360_folding [cell envelope] => r 1434 7 fwd complex [cytoplasm] | several | - | - | -
r_1434_7_rvs_complex_formation | KLMA_50360_folding [cell envelope] => r 1434 7 rvs complex [cytoplasm] | several | - | - | -
KLMA_50361_Post_translation_PSTA_sec_BIP_NEFS_complex | 14 ATP [cytoplasm] + 14 H2O [cytoplasm] + KLMA 50361 translocate 3 [cytoplasm] => 14 H+ [cytoplasm] + 14 ADP [cytoplasm] + 14 phosphate [cytoplasm] + KLMA_50361 [endoplasmic reticulum] | several | - | - | -
KLMA_50361_Survaliancecplx formation of misfoled protein_Yos9p_Hrd1p_Hrd3p | 8 Ubiquitin for Transfer [cytoplasm] + KLMA_50361_misf_G5 [endoplasmic reticulum] => 8 Ubiquitin [cytoplasm] + KLMA 50361 misf G6 [cytoplasm] | several | - | - | -
KLMA 50361 mature LDSV Arf1p Sec3p Sec5p Sec6p Sec8p Sec10p Sec15p Exo70p Exo84p Sec4p Chc1p Clc1p | H2O [cytoplasm] + GTP [cytoplasm] + KLMA 50361 mature[Golgi] [Golgi] => H+ [cytoplasm] + phosphate [cytoplasm] + GDP [cytoplasm] + KLMA_50361_folding [cell envelope] | several | - | - | -
r_1321_9_fwd_complex_formation | KLMA_50361_folding [cell envelope] => r 1321 9 fwd complex [cytoplasm] | several | - | - | -
r_1321_9_rvs_complex_formation | KLMA_50361_folding [cell envelope] => r 1321 9 rvs complex [cytoplasm] | several | - | - | -
r_1323_9_fwd_complex_formation | KLMA_50361_folding [cell envelope] => r 1323 9 fwd complex [cytoplasm] | several | - | - | -
r_1323_9_rvs_complex_formation | KLMA_50361_folding [cell envelope] => r 1323 9 rvs complex [cytoplasm] | several | - | - | -
r_1324_9_fwd_complex_formation | KLMA_50361_folding [cell envelope] => r 1324 9 fwd complex [cytoplasm] | several | - | - | -
r_1324_9_rvs_complex_formation | KLMA_50361_folding [cell envelope] => r 1324 9 rvs complex [cytoplasm] | several | - | - | -
r_1326_8_fwd_complex_formation | KLMA_50361_folding [cell envelope] => r 1326 8 fwd complex [cytoplasm] | several | - | - | -
r_1326_8_rvs_complex_formation | KLMA_50361_folding [cell envelope] => r 1326 8 rvs complex [cytoplasm] | several | - | - | -
r_1331_9_fwd_complex_formation | KLMA_50361_folding [cell envelope] => r 1331 9 fwd complex [cytoplasm] | several | - | - | -
r_1331_9_rvs_complex_formation | KLMA_50361_folding [cell envelope] => r 1331 9 rvs complex [cytoplasm] | several | - | - | -
r_1334_9_fwd_complex_formation | KLMA_50361_folding [cell envelope] => r 1334 9 fwd complex [cytoplasm] | several | - | - | -
r_1334_9_rvs_complex_formation | KLMA_50361_folding [cell envelope] => r 1334 9 rvs complex [cytoplasm] | several | - | - | -
r_1335_9_fwd_complex_formation | KLMA_50361_folding [cell envelope] => r 1335 9 fwd complex [cytoplasm] | several | - | - | -
r_1335_9_rvs_complex_formation | KLMA_50361_folding [cell envelope] => r 1335 9 rvs complex [cytoplasm] | several | - | - | -
r_1336_9_fwd_complex_formation | KLMA_50361_folding [cell envelope] => r 1336 9 fwd complex [cytoplasm] | several | - | - | -
r_1336_9_rvs_complex_formation | KLMA_50361_folding [cell envelope] => r 1336 9 rvs complex [cytoplasm] | several | - | - | -
r_1337_9_fwd_complex_formation | KLMA_50361_folding [cell envelope] => r 1337 9 fwd complex [cytoplasm] | several | - | - | -
r_1337_9_rvs_complex_formation | KLMA_50361_folding [cell envelope] => r 1337 9 rvs complex [cytoplasm] | several | - | - | -
r_1338_9_fwd_complex_formation | KLMA_50361_folding [cell envelope] => r 1338 9 fwd complex [cytoplasm] | several | - | - | -
r_1338_9_rvs_complex_formation | KLMA_50361_folding [cell envelope] => r 1338 9 rvs complex [cytoplasm] | several | - | - | -
r_1339_9_fwd_complex_formation | KLMA_50361_folding [cell envelope] => r 1339 9 fwd complex [cytoplasm] | several | - | - | -
r_1339_9_rvs_complex_formation | KLMA_50361_folding [cell envelope] => r 1339 9 rvs complex [cytoplasm] | several | - | - | -
r_1343_9_fwd_complex_formation | KLMA_50361_folding [cell envelope] => r 1343 9 fwd complex [cytoplasm] | several | - | - | -
r_1343_9_rvs_complex_formation | KLMA_50361_folding [cell envelope] => r 1343 9 rvs complex [cytoplasm] | several | - | - | -
r_1344_9_fwd_complex_formation | KLMA_50361_folding [cell envelope] => r 1344 9 fwd complex [cytoplasm] | several | - | - | -
r_1344_9_rvs_complex_formation | KLMA_50361_folding [cell envelope] => r 1344 9 rvs complex [cytoplasm] | several | - | - | -
r_1350_9_fwd_complex_formation | KLMA_50361_folding [cell envelope] => r 1350 9 fwd complex [cytoplasm] | several | - | - | -
r_1350_9_rvs_complex_formation | KLMA_50361_folding [cell envelope] => r 1350 9 rvs complex [cytoplasm] | several | - | - | -
r_1355_9_fwd_complex_formation | KLMA_50361_folding [cell envelope] => r 1355 9 fwd complex [cytoplasm] | several | - | - | -
r_1355_9_rvs_complex_formation | KLMA_50361_folding [cell envelope] => r 1355 9 rvs complex [cytoplasm] | several | - | - | -
r_1380_9_fwd_complex_formation | KLMA_50361_folding [cell envelope] => r 1380 9 fwd complex [cytoplasm] | several | - | - | -
r_1380_9_rvs_complex_formation | KLMA_50361_folding [cell envelope] => r 1380 9 rvs complex [cytoplasm] | several | - | - | -
r_1381_9_fwd_complex_formation | KLMA_50361_folding [cell envelope] => r 1381 9 fwd complex [cytoplasm] | several | - | - | -
r_1381_9_rvs_complex_formation | KLMA_50361_folding [cell envelope] => r 1381 9 rvs complex [cytoplasm] | several | - | - | -
r_1382_10_fwd_complex_formation | KLMA_50361_folding [cell envelope] => r 1382 10 fwd complex [cytoplasm] | several | - | - | -
r_1382_10_rvs_complex_formation | KLMA_50361_folding [cell envelope] => r 1382 10 rvs complex [cytoplasm] | several | - | - | -
r_1383_4_fwd_complex_formation | KLMA_50361_folding [cell envelope] => r 1383 4 fwd complex [cytoplasm] | several | - | - | -
r_1383_4_rvs_complex_formation | KLMA_50361_folding [cell envelope] => r 1383 4 rvs complex [cytoplasm] | several | - | - | -
r_1390_9_fwd_complex_formation | KLMA_50361_folding [cell envelope] => r 1390 9 fwd complex [cytoplasm] | several | - | - | -
r_1390_9_rvs_complex_formation | KLMA_50361_folding [cell envelope] => r 1390 9 rvs complex [cytoplasm] | several | - | - | -
r_1392_9_fwd_complex_formation | KLMA_50361_folding [cell envelope] => r 1392 9 fwd complex [cytoplasm] | several | - | - | -
r_1392_9_rvs_complex_formation | KLMA_50361_folding [cell envelope] => r 1392 9 rvs complex [cytoplasm] | several | - | - | -
r_1395_8_fwd_complex_formation | KLMA_50361_folding [cell envelope] => r 1395 8 fwd complex [cytoplasm] | several | - | - | -
r_1395_8_rvs_complex_formation | KLMA_50361_folding [cell envelope] => r 1395 8 rvs complex [cytoplasm] | several | - | - | -
r_1398_9_fwd_complex_formation | KLMA_50361_folding [cell envelope] => r 1398 9 fwd complex [cytoplasm] | several | - | - | -
r_1398_9_rvs_complex_formation | KLMA_50361_folding [cell envelope] => r 1398 9 rvs complex [cytoplasm] | several | - | - | -
r_1426_8_fwd_complex_formation | KLMA_50361_folding [cell envelope] => r 1426 8 fwd complex [cytoplasm] | several | - | - | -
r_1426_8_rvs_complex_formation | KLMA_50361_folding [cell envelope] => r 1426 8 rvs complex [cytoplasm] | several | - | - | -
r_1434_8_fwd_complex_formation | KLMA_50361_folding [cell envelope] => r 1434 8 fwd complex [cytoplasm] | several | - | - | -
r_1434_8_rvs_complex_formation | KLMA_50361_folding [cell envelope] => r 1434 8 rvs complex [cytoplasm] | several | - | - | -
KLMA_50362 Signal peptidase | H2O [cytoplasm] + KLMA 50362 translocate 3 [cytoplasm] => KLMA_50362 [endoplasmic reticulum] + KLMA_50362_sp [endoplasmic reticulum] | several | - | - | -
KLMA_50362_export sp to cytosol | KLMA_50362_sp [endoplasmic reticulum] => KLMA 50362 sp [cytoplasm] | several | - | - | -
KLMA_50362_Survaliancecplx formation of misfoled protein_Yos9p_Hrd1p_Hrd3p | 8 Ubiquitin for Transfer [cytoplasm] + KLMA_50362_misf_G5 [endoplasmic reticulum] => 8 Ubiquitin [cytoplasm] + KLMA 50362 misf G6 [cytoplasm] | several | - | - | -
KLMA 50362 mature LDSV Arf1p Sec3p Sec5p Sec6p Sec8p Sec10p Sec15p Exo70p Exo84p Sec4p Chc1p Clc1p | H2O [cytoplasm] + GTP [cytoplasm] + KLMA 50362 mature[Golgi] [Golgi] => H+ [cytoplasm] + phosphate [cytoplasm] + GDP [cytoplasm] + KLMA_50362_folding [cell envelope] | several | - | - | -
r_1321_10_fwd_complex_formation | KLMA_50362_folding [cell envelope] => r 1321 10 fwd complex [cytoplasm] | several | - | - | -
r_1321_10_rvs_complex_formation | KLMA_50362_folding [cell envelope] => r 1321 10 rvs complex [cytoplasm] | several | - | - | -
r_1323_10_fwd_complex_formation | KLMA_50362_folding [cell envelope] => r 1323 10 fwd complex [cytoplasm] | several | - | - | -
r_1323_10_rvs_complex_formation | KLMA_50362_folding [cell envelope] => r 1323 10 rvs complex [cytoplasm] | several | - | - | -
r_1324_10_fwd_complex_formation | KLMA_50362_folding [cell envelope] => r 1324 10 fwd complex [cytoplasm] | several | - | - | -
r_1324_10_rvs_complex_formation | KLMA_50362_folding [cell envelope] => r 1324 10 rvs complex [cytoplasm] | several | - | - | -
r_1326_9_fwd_complex_formation | KLMA_50362_folding [cell envelope] => r 1326 9 fwd complex [cytoplasm] | several | - | - | -
r_1326_9_rvs_complex_formation | KLMA_50362_folding [cell envelope] => r 1326 9 rvs complex [cytoplasm] | several | - | - | -
r_1331_10_fwd_complex_formation | KLMA_50362_folding [cell envelope] => r 1331 10 fwd complex [cytoplasm] | several | - | - | -
r_1331_10_rvs_complex_formation | KLMA_50362_folding [cell envelope] => r 1331 10 rvs complex [cytoplasm] | several | - | - | -
r_1334_10_fwd_complex_formation | KLMA_50362_folding [cell envelope] => r 1334 10 fwd complex [cytoplasm] | several | - | - | -
r_1334_10_rvs_complex_formation | KLMA_50362_folding [cell envelope] => r 1334 10 rvs complex [cytoplasm] | several | - | - | -
r_1335_10_fwd_complex_formation | KLMA_50362_folding [cell envelope] => r 1335 10 fwd complex [cytoplasm] | several | - | - | -
r_1335_10_rvs_complex_formation | KLMA_50362_folding [cell envelope] => r 1335 10 rvs complex [cytoplasm] | several | - | - | -
r_1336_10_fwd_complex_formation | KLMA_50362_folding [cell envelope] => r 1336 10 fwd complex [cytoplasm] | several | - | - | -
r_1336_10_rvs_complex_formation | KLMA_50362_folding [cell envelope] => r 1336 10 rvs complex [cytoplasm] | several | - | - | -
r_1337_10_fwd_complex_formation | KLMA_50362_folding [cell envelope] => r 1337 10 fwd complex [cytoplasm] | several | - | - | -
r_1337_10_rvs_complex_formation | KLMA_50362_folding [cell envelope] => r 1337 10 rvs complex [cytoplasm] | several | - | - | -
r_1338_10_fwd_complex_formation | KLMA_50362_folding [cell envelope] => r 1338 10 fwd complex [cytoplasm] | several | - | - | -
r_1338_10_rvs_complex_formation | KLMA_50362_folding [cell envelope] => r 1338 10 rvs complex [cytoplasm] | several | - | - | -
r_1339_10_fwd_complex_formation | KLMA_50362_folding [cell envelope] => r 1339 10 fwd complex [cytoplasm] | several | - | - | -
r_1339_10_rvs_complex_formation | KLMA_50362_folding [cell envelope] => r 1339 10 rvs complex [cytoplasm] | several | - | - | -
r_1343_10_fwd_complex_formation | KLMA_50362_folding [cell envelope] => r 1343 10 fwd complex [cytoplasm] | several | - | - | -
r_1343_10_rvs_complex_formation | KLMA_50362_folding [cell envelope] => r 1343 10 rvs complex [cytoplasm] | several | - | - | -
r_1344_10_fwd_complex_formation | KLMA_50362_folding [cell envelope] => r 1344 10 fwd complex [cytoplasm] | several | - | - | -
r_1344_10_rvs_complex_formation | KLMA_50362_folding [cell envelope] => r 1344 10 rvs complex [cytoplasm] | several | - | - | -
r_1350_10_fwd_complex_formation | KLMA_50362_folding [cell envelope] => r 1350 10 fwd complex [cytoplasm] | several | - | - | -
r_1350_10_rvs_complex_formation | KLMA_50362_folding [cell envelope] => r 1350 10 rvs complex [cytoplasm] | several | - | - | -
r_1355_10_fwd_complex_formation | KLMA_50362_folding [cell envelope] => r 1355 10 fwd complex [cytoplasm] | several | - | - | -
r_1355_10_rvs_complex_formation | KLMA_50362_folding [cell envelope] => r 1355 10 rvs complex [cytoplasm] | several | - | - | -
r_1380_10_fwd_complex_formation | KLMA_50362_folding [cell envelope] => r 1380 10 fwd complex [cytoplasm] | several | - | - | -
r_1380_10_rvs_complex_formation | KLMA_50362_folding [cell envelope] => r 1380 10 rvs complex [cytoplasm] | several | - | - | -
r_1381_10_fwd_complex_formation | KLMA_50362_folding [cell envelope] => r 1381 10 fwd complex [cytoplasm] | several | - | - | -
r_1381_10_rvs_complex_formation | KLMA_50362_folding [cell envelope] => r 1381 10 rvs complex [cytoplasm] | several | - | - | -
r_1382_11_fwd_complex_formation | KLMA_50362_folding [cell envelope] => r 1382 11 fwd complex [cytoplasm] | several | - | - | -
r_1382_11_rvs_complex_formation | KLMA_50362_folding [cell envelope] => r 1382 11 rvs complex [cytoplasm] | several | - | - | -
r_1383_5_fwd_complex_formation | KLMA_50362_folding [cell envelope] => r 1383 5 fwd complex [cytoplasm] | several | - | - | -
r_1383_5_rvs_complex_formation | KLMA_50362_folding [cell envelope] => r 1383 5 rvs complex [cytoplasm] | several | - | - | -
r_1390_10_fwd_complex_formation | KLMA_50362_folding [cell envelope] => r 1390 10 fwd complex [cytoplasm] | several | - | - | -
r_1390_10_rvs_complex_formation | KLMA_50362_folding [cell envelope] => r 1390 10 rvs complex [cytoplasm] | several | - | - | -
r_1392_10_fwd_complex_formation | KLMA_50362_folding [cell envelope] => r 1392 10 fwd complex [cytoplasm] | several | - | - | -
r_1392_10_rvs_complex_formation | KLMA_50362_folding [cell envelope] => r 1392 10 rvs complex [cytoplasm] | several | - | - | -
r_1395_9_fwd_complex_formation | KLMA_50362_folding [cell envelope] => r 1395 9 fwd complex [cytoplasm] | several | - | - | -
r_1395_9_rvs_complex_formation | KLMA_50362_folding [cell envelope] => r 1395 9 rvs complex [cytoplasm] | several | - | - | -
r_1398_10_fwd_complex_formation | KLMA_50362_folding [cell envelope] => r 1398 10 fwd complex [cytoplasm] | several | - | - | -
r_1398_10_rvs_complex_formation | KLMA_50362_folding [cell envelope] => r 1398 10 rvs complex [cytoplasm] | several | - | - | -
r_1426_9_fwd_complex_formation | KLMA_50362_folding [cell envelope] => r 1426 9 fwd complex [cytoplasm] | several | - | - | -
r_1426_9_rvs_complex_formation | KLMA_50362_folding [cell envelope] => r 1426 9 rvs complex [cytoplasm] | several | - | - | -
r_1434_9_fwd_complex_formation | KLMA_50362_folding [cell envelope] => r 1434 9 fwd complex [cytoplasm] | several | - | - | -
r_1434_9_rvs_complex_formation | KLMA_50362_folding [cell envelope] => r 1434 9 rvs complex [cytoplasm] | several | - | - | -
KLMA_50363_Post_translation_PSTA_sec_BIP_NEFS_complex | 14 ATP [cytoplasm] + 14 H2O [cytoplasm] + KLMA 50363 translocate 3 [cytoplasm] => 14 H+ [cytoplasm] + 14 ADP [cytoplasm] + 14 phosphate [cytoplasm] + KLMA_50363 [endoplasmic reticulum] | several | - | - | -
KLMA_50363_Survaliancecplx formation of misfoled protein_Yos9p_Hrd1p_Hrd3p | 8 Ubiquitin for Transfer [cytoplasm] + KLMA_50363_misf_G5 [endoplasmic reticulum] => 8 Ubiquitin [cytoplasm] + KLMA 50363 misf G6 [cytoplasm] | several | - | - | -
KLMA 50363 mature LDSV Arf1p Sec3p Sec5p Sec6p Sec8p Sec10p Sec15p Exo70p Exo84p Sec4p Chc1p Clc1p | H2O [cytoplasm] + GTP [cytoplasm] + KLMA 50363 mature[Golgi] [Golgi] => H+ [cytoplasm] + phosphate [cytoplasm] + GDP [cytoplasm] + KLMA_50363_folding [cell envelope] | several | - | - | -
r_1321_19_fwd_complex_formation | KLMA_50363_folding [cell envelope] => r 1321 19 fwd complex [cytoplasm] | several | - | - | -
r_1321_19_rvs_complex_formation | KLMA_50363_folding [cell envelope] => r 1321 19 rvs complex [cytoplasm] | several | - | - | -
r_1323_19_fwd_complex_formation | KLMA_50363_folding [cell envelope] => r 1323 19 fwd complex [cytoplasm] | several | - | - | -
r_1323_19_rvs_complex_formation | KLMA_50363_folding [cell envelope] => r 1323 19 rvs complex [cytoplasm] | several | - | - | -
r_1324_19_fwd_complex_formation | KLMA_50363_folding [cell envelope] => r 1324 19 fwd complex [cytoplasm] | several | - | - | -
r_1324_19_rvs_complex_formation | KLMA_50363_folding [cell envelope] => r 1324 19 rvs complex [cytoplasm] | several | - | - | -
r_1326_12_fwd_complex_formation | KLMA_50363_folding [cell envelope] => r 1326 12 fwd complex [cytoplasm] | several | - | - | -
r_1326_12_rvs_complex_formation | KLMA_50363_folding [cell envelope] => r 1326 12 rvs complex [cytoplasm] | several | - | - | -
r_1331_19_fwd_complex_formation | KLMA_50363_folding [cell envelope] => r 1331 19 fwd complex [cytoplasm] | several | - | - | -
r_1331_19_rvs_complex_formation | KLMA_50363_folding [cell envelope] => r 1331 19 rvs complex [cytoplasm] | several | - | - | -
r_1334_19_fwd_complex_formation | KLMA_50363_folding [cell envelope] => r 1334 19 fwd complex [cytoplasm] | several | - | - | -
r_1334_19_rvs_complex_formation | KLMA_50363_folding [cell envelope] => r 1334 19 rvs complex [cytoplasm] | several | - | - | -
r_1335_19_fwd_complex_formation | KLMA_50363_folding [cell envelope] => r 1335 19 fwd complex [cytoplasm] | several | - | - | -
r_1335_19_rvs_complex_formation | KLMA_50363_folding [cell envelope] => r 1335 19 rvs complex [cytoplasm] | several | - | - | -
r_1336_19_fwd_complex_formation | KLMA_50363_folding [cell envelope] => r 1336 19 fwd complex [cytoplasm] | several | - | - | -
r_1336_19_rvs_complex_formation | KLMA_50363_folding [cell envelope] => r 1336 19 rvs complex [cytoplasm] | several | - | - | -
r_1337_19_fwd_complex_formation | KLMA_50363_folding [cell envelope] => r 1337 19 fwd complex [cytoplasm] | several | - | - | -
r_1337_19_rvs_complex_formation | KLMA_50363_folding [cell envelope] => r 1337 19 rvs complex [cytoplasm] | several | - | - | -
r_1338_19_fwd_complex_formation | KLMA_50363_folding [cell envelope] => r 1338 19 fwd complex [cytoplasm] | several | - | - | -
r_1338_19_rvs_complex_formation | KLMA_50363_folding [cell envelope] => r 1338 19 rvs complex [cytoplasm] | several | - | - | -

Subsystem: Transport